Organism: Bos taurus
Category: Metabolite Pathway / Metabolic
Propagated by homology from SMP0034847

Description
A triglyceride (TG, triacylglycerol, TAG, or triacylglyceride) is an ester derived from glycerol and three fatty acids. Triglycerides are the main constituents of body fat in humans and other animals, as well as vegetable fat. They are also present in the blood to enable the bidirectional transference of adipose fat and blood glucose from the liver, and are a major component of human skin oils. (Wikipedia) De novo biosynthesis of triglycerides is also known as the phosphatidic acid pathway, and it is mainly associated with the liver and adipose tissue. All membrane-localized enzymes are coloured dark green in the image. First, dihydroxyacetone phosphate (or glycerone phosphate) from glycolysis is used by the cytosolic enzyme glycerol-3-phosphate dehydrogenase [NAD(+)] to synthesize sn-glycerol 3-phosphate. Second, the mitochondrial outer membrane enzyme glycerol-3-phosphate acyltransferase esterifies an acyl-group to the sn-1 position of sn-glycerol 3-phosphate to form 1-acyl-sn-glycerol 3-phosphate (lysophosphatidic acid or LPA). The next three steps are localized to the endoplasmic reticulum membrane. The enzyme 1-acyl-sn-glycerol-3-phosphate acyltransferase converts LPA into phosphatidic acid (1,2-diacyl-sn-glycerol 3-phosphate) by esterifying an acyl-group to the sn-2 position of the glycerol backbone. Next, magnesium-dependent phosphatidate phosphatase catalyzes the conversion of phosphatidic acid into diacylglycerol. Last, the enzyme diacylglycerol O-acyltransferase synthesizes triacylglycerol from diacylglycerol and a fatty acyl-CoA.

Proteins
Glycerol-3-phosphate dehydrogenase [NAD(+)], cytoplasmic (GPD1, Q5EA88)

Metabolites
Coenzyme A; DG(20:2(11Z,14Z)/24:1(15Z)/0:0); Dihomo-γ-Linolenoyl-CoA; Dihydroxyacetone phosphate; Eicosadienoyl-CoA; Glycerol 3-phosphate; Hydrogen Ion; LysoPA(20:2(11Z,14Z)/0:0); NAD; NADH; Nervonoyl-CoA; PA(20:2(11Z,14Z)/24:1(15Z)); Phosphate; TG(20:2(11Z,14Z)/24:1(15Z)/20:3(8Z,11Z,14Z)); Water

Reactions among these elements
1. Dihydroxyacetone phosphate + NADH => Glycerol 3-phosphate + NAD; catalysed by Glycerol-3-phosphate dehydrogenase [NAD(+)], cytoplasmic (GPD1)
2. Eicosadienoyl-CoA + Glycerol 3-phosphate => Coenzyme A + LysoPA(20:2(11Z,14Z)/0:0); catalysed by Glycerol-3-phosphate acyltransferase (GNPAT)
3. LysoPA(20:2(11Z,14Z)/0:0) + Nervonoyl-CoA => Coenzyme A + PA(20:2(11Z,14Z)/24:1(15Z)); catalysed by 1-Acyl-sn-glycerol-3-phosphate acyltransferase (AGPAT1)
4. PA(20:2(11Z,14Z)/24:1(15Z)) + Water => DG(20:2(11Z,14Z)/24:1(15Z)/0:0) + Phosphate; catalysed by Phosphatidate phosphatase
5. DG(20:2(11Z,14Z)/24:1(15Z)/0:0) + Dihomo-γ-Linolenoyl-CoA => TG(20:2(11Z,14Z)/24:1(15Z)/20:3(8Z,11Z,14Z)) + Coenzyme A; catalysed by Diacylglycerol O-acyltransferase

References
PMID 16305752, PMID 16276094, PMID 11860120, PMID 19393038, PMID 11827942, PMID 12077321

Pathway: De Novo Triacylglycerol Biosynthesis TG(20:2(11Z,14Z)/24:1(15Z)/20:3(8Z,11Z,14Z)) (SMP0160423)